A KEGG organism pathway
Organism: Yersinia enterocolitica subsp. palearctica Y11 (serotype:0:3) (Prokaryotes > Bacteria > Enterobacteria > Yersinia)
Genes are placed on KEGG's reference pathway by orthology. The organism may not use every step.

Reaction sequence 1:
1) D-Glucose 1-phosphate => dTDP-glucose. dTTP + D-Glucose 1-phosphate <=> Diphosphate + dTDP-glucose (R02328, EC 2.7.7.24). Catalysed by glucose-1-phosphate thymidylyltransferase: Y11_16781, Y11_33721.
2) dTDP-glucose => dTDP-4-oxo-6-deoxy-D-glucose. dTDP-glucose <=> dTDP-4-oxo-6-deoxy-D-glucose + H2O (R06513, EC 4.2.1.46). Catalysed by dTDP-glucose 4,6-dehydratase: Y11_33711.
3) dTDP-4-oxo-6-deoxy-D-glucose <=> dTDP-4-dehydro-beta-L-rhamnose (R06514, EC 5.1.3.13). Catalysed by dTDP-4-dehydrorhamnose 3,5-epimerase: Y11_16731.
4) dTDP-4-dehydro-beta-L-rhamnose => dTDP-L-rhamnose. dTDP-L-rhamnose + NADP+ <=> dTDP-4-dehydro-beta-L-rhamnose + NADPH + H+ (R02777, EC 1.1.1.133). Catalysed by dTDP-4-dehydrorhamnose reductase: Y11_16721.

Compounds on the reference map, across all species:
D-Glucose 1-phosphate; dTDP-4-dehydro-beta-L-rhamnose; dTDP-glucose; dTDP-6-deoxy-beta-L-talose; dTDP-L-rhamnose; dTDP-4-amino-4,6-dideoxy-D-glucose; dTDP-D-glucuronate; dTDP-3,4-dioxo-2,6-dideoxy-D-glucose; dTDP-D-fucose; dTDP-4-dimethylamino-4,6-dideoxy-5-C-methyl-D-allose; dTDP-4-oxo-5-C-methyl-L-rhamnose; dTDP-4-amino-4,6-dideoxy-5-C-methyl-D-allose; dTDP-4-oxo-6-deoxy-D-glucose; dTDP-3-oxo-6-deoxy-D-glucose; dTDP-3-oxo-4,6-dideoxy-D-glucose; dTDP-3-amino-3,4,6-trideoxy-D-glucose; dTDP-D-desosamine; dTDP-6-deoxy-D-allose; dTDP-3-methyl-4-oxo-2,6-dideoxy-L-allose; dTDP-L-mycarose; Maltol; dTDP-L-megosamine; dTDP-L-olivose; dTDP-L-oleandrose; dTDP-4-oxo-2,6-dideoxy-D-glucose; dTDP-3-amino-3,6-dideoxy-D-glucose; dTDP-4-oxo-6-deoxy-D-allose; dTDP-4-oxo-2,6-dideoxy-L-mannose; dTDP-4-oxo-2,6-dideoxy-D-allose; dTDP-D-mycaminose; dTDP-3-amino-2,3,6-trideoxy-4-keto-D-glucose; dTDP-5-dimethyl-L-lyxose; dTDP-3-oxo-2,6-dideoxy-D-glucose; dTDP-2,6-dideoxy-D-kanosamine; dTDP-D-angolosamine; dTDP-4-oxo-2,3,6-trideoxy-D-glucose; dTDP-4-amino-2,3,4,6-tetradeoxy-D-glucose; dTDP-D-forosamine; dTDP-3-methyl-4-oxo-2,6-dideoxy-D-glucose; dTDP-3-amino-3,6-dideoxy-alpha-D-galactopyranose; dTDP-3-dimethylamino-3,6-dideoxy-alpha-D-galactopyranose; dTDP-3-dehydro-6-deoxy-alpha-D-galactopyranose; dTDP-3-acetamido-3,6-dideoxy-alpha-D-galactopyranose; dTDP-alpha-D-fucofuranose; dTDP-3-O-methyl-4-oxo-2,6-dideoxy-L-mannose; dTDP-3-N,N-dimethylamino-2,3,6-trideoxy-4-keto-D-glucose; dTDP-3-N,N-dimethylamino-4-oxo-2,3,6-trideoxy-L-allose; dTDP-4-hydroxyamino-4,6-dideoxy-alpha-D-glucose; dTDP-4-deoxy-4-thio-alpha-D-digitoxose; dTDP-3-O-methyl-beta-L-rhamnose; dTDP-4-oxo-alpha-D-xylose; dTDP-4-oxo-2-deoxy-alpha-D-pentos-2-ene; dTDP-4-oxo-2-deoxy-beta-L-xylose; dTDP-4-amino-2,4-dideoxy-beta-L-xylose; dTDP-4-methylamino-2,4-dideoxy-beta-L-xylose; dTDP-4-ethylamino-3-O-methyl-2,4-dideoxy-L-threo-pentopyranose; dTDP-3-methyl-4-oxo-alpha-D-ribopyranose; dTDP-madurosamine

This pathway is Polyketide sugar unit biosynthesis - Yersinia enterocolitica subsp. palearctica Y11 (serotype:0:3).
KEGG pathway yey00523
Class: Metabolism > Metabolism of terpenoids and polyketides

Modules complete in this genome:
- dTDP-L-Rha biosynthesis, Glc-1P => dTDP-L-Rha (M00793)
